One subsystem of iMM904SL (BioSystemsUM/MEWpy), a genome-scale metabolic model of Saccharomyces cerevisiae S288C: 27 reactions and 24 genes.
The model file names no subsystems; reactions are grouped by the subsystem or pathway that their identifiers have in BiGG, VMH, KEGG or MetaCyc, so a group may be only a fragment of its pathway.

1. Thymidine transport in via proton symport
   Thymidine [extracellular] + H [extracellular] → Thymidine [cytoplasm] + H [cytoplasm]

2. Riboflavin transport in via proton symport
   Riboflavin [extracellular] + H [extracellular] → Riboflavin [cytoplasm] + H [cytoplasm]

3. L asparagine reversible transport via proton symport
   L Asparagine [extracellular] + H [extracellular] ⇌ L Asparagine [cytoplasm] + H [cytoplasm]
   Genes: ((GAP1 [YKR039W] or AGP1 [YCL025C]) or GNP1 [YDR508C]) or DIP5 [YPL265W]

4. AKGCITm
   2 Oxoglutarate [cytoplasm] + Citrate [mitochondrion] ⇌ 2 Oxoglutarate [mitochondrion] + Citrate [cytoplasm]

5. AKGMALm
   L Malate [mitochondrion] + 2 Oxoglutarate [cytoplasm] ⇌ L Malate [cytoplasm] + 2 Oxoglutarate [mitochondrion]

6. L malate reversible transport via proton symport
   L Malate [extracellular] + H [extracellular] ⇌ L Malate [cytoplasm] + H [cytoplasm]

7. L valine reversible transport via proton symport
   L Valine [extracellular] + H [extracellular] ⇌ L Valine [cytoplasm] + H [cytoplasm]
   Genes: (((GAP1 [YKR039W] or AGP1 [YCL025C]) or BAP3 [YDR046C]) or TAT1 [YBR069C]) or BAP2 [YBR068C]

8. L leucine reversible transport via proton symport
   L Leucine [extracellular] + H [extracellular] ⇌ L Leucine [cytoplasm] + H [cytoplasm]
   Genes: ((((TAT1 [YBR069C] or GAP1 [YKR039W]) or AGP1 [YCL025C]) or BAP2 [YBR068C]) or BAP3 [YDR046C]) or GNP1 [YDR508C]

9. Indoleacetaldehyde transport  extracellular
   Indole 3 acetaldehyde [cytoplasm] ⇌ Indole 3 acetaldehyde [extracellular]

10. Fumarate reversible transport via symport
   Fumarate [extracellular] + H [extracellular] ⇌ Fumarate [cytoplasm] + H [cytoplasm]

11. L tryptophan reversible transport via proton symport
   L Tryptophan [extracellular] + H [extracellular] ⇌ L Tryptophan [cytoplasm] + H [cytoplasm]
   Genes: (((TAT1 [YBR069C] or GAP1 [YKR039W]) or TAT2 [YOL020W]) or BAP2 [YBR068C]) or BAP3 [YDR046C]

12. Inosine transport in via proton symport
   H [extracellular] + Inosine [extracellular] → Inosine [cytoplasm] + H [cytoplasm]

13. Cytosine transport in via proton symport
   Cytosine [extracellular] + H [extracellular] → Cytosine [cytoplasm] + H [cytoplasm]
   Genes: ((FCY2 [YER056C] or FCY21 [YER060W]) or FCY22 [YER060W-A]) or TPN1 [YGL186C]

14. L phenylalanine reversible transport via proton symport
   L Phenylalanine [extracellular] + H [extracellular] ⇌ L Phenylalanine [cytoplasm] + H [cytoplasm]
   Genes: (((GAP1 [YKR039W] or AGP1 [YCL025C]) or TAT2 [YOL020W]) or BAP2 [YBR068C]) or BAP3 [YDR046C]

15. Adenosine transport in via proton symport
   Adenosine [extracellular] + H [extracellular] → Adenosine [cytoplasm] + H [cytoplasm]
   Genes: FUN26 [YAL022C]

16. L threonine reversible transport via proton symport
   L Threonine [extracellular] + H [extracellular] ⇌ L Threonine [cytoplasm] + H [cytoplasm]
   Genes: ((GAP1 [YKR039W] or TAT1 [YBR069C]) or AGP1 [YCL025C]) or GNP1 [YDR508C]

17. L tyrosine reversible transport via proton symport
   L Tyrosine [extracellular] + H [extracellular] ⇌ H [cytoplasm] + L Tyrosine [cytoplasm]
   Genes: (((((TAT1 [YBR069C] or GAP1 [YKR039W]) or AGP1 [YCL025C]) or BAP2 [YBR068C]) or TAT2 [YOL020W]) or BAP3 [YDR046C]) or AGP1 [YCL025C]

18. Inositol transport in via proton symport
   myo Inositol [extracellular] + H [extracellular] → myo Inositol [cytoplasm] + H [cytoplasm]
   Genes: ITR1 [YDR497C] or ITR2 [YOL103W]

19. L histidine reversible transport via proton symport
   L Histidine [extracellular] + H [extracellular] ⇌ L Histidine [cytoplasm] + H [cytoplasm]
   Genes: ((HIP1 [YGR191W] or GAP1 [YKR039W]) or AGP1 [YCL025C]) or TAT1 [YBR069C]

20. L serine reversible transport via proton symport
   L Serine [extracellular] + H [extracellular] ⇌ L Serine [cytoplasm] + H [cytoplasm]
   Genes: (((AGP3 [YFL055W] or AGP1 [YCL025C]) or GNP1 [YDR508C]) or GAP1 [YKR039W]) or DIP5 [YPL265W]

21. Cytidine transport in via proton symport
   Cytidine [extracellular] + H [extracellular] → Cytidine [cytoplasm] + H [cytoplasm]
   Genes: FUN26 [YAL022C]

22. L aspartate reversible transport via proton symport
   L Aspartate [extracellular] + H [extracellular] ⇌ H [cytoplasm] + L Aspartate [cytoplasm]
   Genes: (AGP3 [YFL055W] or GAP1 [YKR039W]) or DIP5 [YPL265W]

23. R R  butanediol transport
   R R 2 3 Butanediol [cytoplasm] ⇌ R R 2 3 Butanediol [extracellular]

24. L isoleucine reversible transport via proton symport
   L Isoleucine [extracellular] + H [extracellular] ⇌ L Isoleucine [cytoplasm] + H [cytoplasm]
   Genes: (((TAT1 [YBR069C] or GAP1 [YKR039W]) or AGP1 [YCL025C]) or BAP2 [YBR068C]) or BAP3 [YDR046C]

25. Uracil transport in via proton symport
   Uracil [extracellular] + H [extracellular] → H [cytoplasm] + Uracil [cytoplasm]
   Genes: FUR4 [YBR021W]

26. L glutamate transport via proton symport  reversible
   L Glutamate [extracellular] + H [extracellular] ⇌ L Glutamate [cytoplasm] + H [cytoplasm]
   Genes: (((AGP3 [YFL055W] or STL1 [YDR536W]) or GAP1 [YKR039W]) or AGP1 [YCL025C]) or DIP5 [YPL265W]

27. D galactose transport in via proton symport
   D Galactose [extracellular] + H [extracellular] → H [cytoplasm] + D Galactose [cytoplasm]
   Genes: ((((GAL2 [YLR081W] or HXT10 [YFL011W]) or HXT11 [YOL156W]) or HXT14 [YNL318C]) or HXT9 [YJL219W]) or STL1 [YDR536W]

Genes: GAP1, AGP1, GNP1, DIP5, BAP3, TAT1, BAP2, TAT2, FCY2, FCY21, FCY22, TPN1, FUN26, ITR1, ITR2, HIP1, AGP3, FUR4, STL1, GAL2, HXT10, HXT11, HXT14, HXT9

Subsystem: Transport